AGORA 1.03 Providencia rustigianii DSM 4541: Butanoate metabolism
Organism: Providencia rustigianii DSM 4541
6 reactions and 12 genes.

reaction | equation | compartment | EC | gene rule | PMID
(S)-3-Hydroxybutanoyl-coa[c] 3-epimerase | (S)-3-hydroxybutanoyl-CoA(4-) <=> (R)-3-hydroxybutanoyl-CoA(4-) | cytosol | - | 500637.6.peg.1639 or 500637.6.peg.2599 or (500637.6.peg.5562 and 500637.6.peg.6789) | -
acyl-CoA dehydrogenase (butanoyl-CoA) | crotonoyl-CoA(4-) + H+ + NADH <=> Butanoyl-CoA + NAD+ | cytosol | 1.3.1.44, 1.3.1.9, 1.3.99.2 | 500637.6.peg.279 or 500637.6.peg.5504 or 500637.6.peg.6513 or 500637.6.peg.853 | -
acyl-CoA dehydrogenase (hexanoyl-CoA) | H+ + trans-Hex-2-enoyl-CoA + NADH <=> Hexanoyl-CoA (n-C6:0CoA) + NAD+ | cytosol | 1.3.1.44 | 500637.6.peg.279 or 500637.6.peg.5504 or 500637.6.peg.6513 or 500637.6.peg.853 | -
malate decarboxylating oxidoreductase (decarboxylating) | D-Malate + NAD+ => CO2 + NADH + pyruvate | cytosol | 1.1.1.83 | 500637.6.peg.155 or 500637.6.peg.6766 | -
succinate-semialdehyde dehydrogenase (NAD), reversible | H2O + NAD+ + Succinic semialdehyde <=> 2 H+ + NADH + Succinate | cytosol | - | 500637.6.peg.2277 or 500637.6.peg.6088 | -
succinate-semialdehyde dehydrogenase (NADP), reversible | H2O + NADP+ + Succinic semialdehyde <=> 2 H+ + NADPH + Succinate | cytosol | - | 500637.6.peg.2277 or 500637.6.peg.6088 | -

Genes: 500637.6.peg.1639, 500637.6.peg.2599, 500637.6.peg.5562, 500637.6.peg.6789, 500637.6.peg.279, 500637.6.peg.5504, 500637.6.peg.6513, 500637.6.peg.853, 500637.6.peg.155, 500637.6.peg.6766, 500637.6.peg.2277, 500637.6.peg.6088